Cofactor and Prosthetic Group Biosynthesis in an organism or community that the file does not name
Subsystem of P3_C1 (Mvgnu/glyclact), a genome-scale metabolic model of an organism or community that the file does not name. It holds 86 reactions and 64 genes.
The model file names no subsystems; reactions are grouped by the subsystem or pathway that their identifiers have in BiGG, VMH, KEGG or MetaCyc, so a group may be only a fragment of its pathway.

reaction | equation | compartment | EC | gene rule | PMID
ADCS: 4-amino-4-deoxychorismate synthase | Chorismate + L-Glutamine => 4-amino-4-deoxychorismate + L-Glutamate | cytosol | 2.6.1.85 | JPAIHIEJ_01325 and JPAIHIEJ_01326 | -
ADCL: 4-aminobenzoate synthase | 4-amino-4-deoxychorismate => 4-Aminobenzoate + H+ + Pyruvate | cytosol | 4.1.3.38 | JPAIHIEJ_01729 or (JPAIHIEJ_01325 and JPAIHIEJ_01326) | -
DXPS: 1-deoxy-D-xylulose 5-phosphate synthase | Glyceraldehyde 3-phosphate + H+ + Pyruvate => CO2 + 1-deoxy-D-xylulose 5-phosphate | cytosol | 2.2.1.7 | JPAIHIEJ_00844 | -
DXPRIi: 1-deoxy-D-xylulose reductoisomerase | 1-deoxy-D-xylulose 5-phosphate + H+ + NADPH => 2-C-methyl-D-erythritol 4-phosphate + NADP+ | cytosol | 1.1.1.267 | - | -
DHFS: Dihydrofolate synthase | ATP + Dihydropteroate + L-Glutamate => ADP + 7,8-Dihydrofolate + H+ + Phosphate | cytosol | 6.3.2.12, 6.3.2.17 | JPAIHIEJ_00658 | -
DHFR: Dihydrofolate reductase | 7,8-Dihydrofolate + H+ + NADPH <=> NADP+ + 5,6,7,8-Tetrahydrofolate | cytosol | 1.5.1.3 | JPAIHIEJ_00666 or JPAIHIEJ_01015 | -
PYDXS: Pyridoxal 5-phosphate synthase | Glyceraldehyde 3-phosphate + L-Glutamine + D-Ribulose 5-phosphate <=> L-Glutamate + 3 H2O + H+ + Phosphate + Pyridoxal 5'-phosphate | cytosol | 4.3.3.6 | - | -
PYDXPP: Pyridoxal 5-phosphate phosphatase | H2O + Pyridoxal 5'-phosphate => Phosphate + Pyridoxal | cytosol | 3.1.3.74 | JPAIHIEJ_00827 or JPAIHIEJ_02000 | -
AMMQLT8: S-adenosylmethione:2-demthylmenaquinole methyltransferase (menaquinone 8) | 2-Demethylmenaquinol 8 + S-Adenosyl-L-methionine => S-Adenosyl-L-homocysteine + H+ + Menaquinol 8 | cytosol | 2.1.1.163 | JPAIHIEJ_02340 | -
AMMQT8_2: S-adenosylmethione:2-demethylmenaquinone methyltransferase | 2-Demethylmenaquinone 8 + S-Adenosyl-L-methionine => S-Adenosyl-L-homocysteine + H+ + Menaquinone 8 | cytosol | - | JPAIHIEJ_00840 | -
ASPO4: L-aspartate oxidase | L-Aspartate + Menaquinone 8 => H+ + Iminoaspartate + Menaquinol 8 | cytosol | - | - | -
QULNS: Quinolinate synthase | Dihydroxyacetone phosphate + Iminoaspartate => 2 H2O + Phosphate + Quinolinate | cytosol | 2.5.1.72 | - | -
NNDPR: Nicotinate-nucleotide diphosphorylase (carboxylating) | 2 H+ + 5-Phospho-alpha-D-ribose 1-diphosphate + Quinolinate => CO2 + Nicotinate D-ribonucleotide + Diphosphate | cytosol | 2.4.2.19 | - | -
APRAUR: 5-amino-6-(5-phosphoribosylamino)uracil reductase | 5-Amino-6-(5'-phosphoribosylamino)uracil + H+ + NADPH => 5-Amino-6-(5'-phosphoribitylamino)uracil + NADP+ | cytosol | 1.1.1.193 | JPAIHIEJ_01554 | -
PMDPHT: Pyrimidine phosphatase | 5-Amino-6-(5'-phosphoribitylamino)uracil + H2O => 4-(1-D-Ribitylamino)-5-aminouracil + Phosphate | cytosol | 3.1.3.-, 3.1.3.104 | JPAIHIEJ_01338 | -
RBFSa: Riboflavin synthase | 4-(1-D-Ribitylamino)-5-aminouracil + 3,4-dihydroxy-2-butanone 4-phosphate => 6,7-Dimethyl-8-(1-D-ribityl)lumazine + 2 H2O + Phosphate | cytosol | 2.5.1.78, 2.5.1.9 | JPAIHIEJ_01555 | -
RBFSb: Riboflavin synthase | 2 6,7-Dimethyl-8-(1-D-ribityl)lumazine => 4-(1-D-Ribitylamino)-5-aminouracil + Riboflavin C17H20N4O6 | cytosol | 2.5.1.9 | JPAIHIEJ_01557 | -
FLVR: Flavin reductase | H+ + NADPH + Riboflavin C17H20N4O6 => NADP+ + Reduced riboflavin | cytosol | 1.5.1.30, 1.5.1.41 | JPAIHIEJ_01757 | -
RBFK: Riboflavin kinase | ATP + Riboflavin C17H20N4O6 => ADP + FMN C17H19N4O9P + H+ | cytosol | 2.7.1.26 | JPAIHIEJ_00690 | -
FMNAT: FMN adenylyltransferase | ATP + FMN C17H19N4O9P + H+ => FAD + Diphosphate | cytosol | 2.7.7.2 | JPAIHIEJ_00690 | -
FMNRx: FMN reductase | FMN C17H19N4O9P + H+ + NADH => Reduced FMN + NAD+ | cytosol | 1.5.1.-, 1.5.1.36, 1.5.1.39, 1.5.1.41, 1.5.1.42 | JPAIHIEJ_00862 | -
FMNRx2: FMN reductase | FMN C17H19N4O9P + H+ + NADPH => Reduced FMN + NADP+ | cytosol | 1.5.1.-, 1.5.1.38, 1.5.1.39 | JPAIHIEJ_01757 | -
DB4PS: 3,4-Dihydroxy-2-butanone-4-phosphate synthase | D-Ribulose 5-phosphate => 3,4-dihydroxy-2-butanone 4-phosphate + Formate | cytosol | 4.1.99.12 | JPAIHIEJ_01556 | -
DHBSH_1: 2 3 dihydroxybenzoylserine hydrolase | 2,3-dihydroxybenzoylserine + H2O => 2,3-Dihydroxybenzoate + L-Serine | cytosol | - | - | -
DHBD: 2,3-dihydro-2,3-dihydroxybenzoate dehydrogenase | 2,3-Dihydro-2,3-dihydroxybenzoate + NAD+ <=> 2,3-Dihydroxybenzoate + H+ + NADH | cytosol | 1.3.1.28 | JPAIHIEJ_00961 | -
FADRx2: FAD reductase | FAD + H+ + NADPH => FADH2 + NADP+ | cytosol | 1.5.1.30, 1.5.1.45 | JPAIHIEJ_01757 | -
GDPDPK: GDP diphosphokinase | ATP + GDP => AMP + H+ + Guanosine 3',5'-bis(diphosphate) | cytosol | 2.7.6.5 | JPAIHIEJ_01431 | -
PPGPPDP: Guanosine-3',5'-bis(diphosphate) 3'-diphosphatase | H2O + Guanosine 3',5'-bis(diphosphate) => GDP + Diphosphate | cytosol | 3.1.7.2 | JPAIHIEJ_01431 | -
GLUTRR: Glutamyl-tRNA reductase | L-Glutamyl-tRNA(Glu) + H+ + NADPH => L-Glutamate 1-semialdehyde + NADP+ + TRNA (Glu) | cytosol | 1.2.1.70 | - | -
GSEALD | L-Glutamate 1-semialdehyde + H2O + NADP+ => L-Glutamate + 2 H+ + NADPH | cytosol | - | - | -
GTHOr: Glutathione oxidoreductase | Oxidized glutathione + H+ + NADPH <=> 2 Reduced glutathione + NADP+ | cytosol | 1.8.1.7 | JPAIHIEJ_01919 | -
FALGTHLs: Formaldehyde glutathione ligase (spontaneous) | Formaldehyde + Reduced glutathione <=> Hydroxymethylglutathione | cytosol | 4.4.1.22 | none (spontaneous) | -
FALDH2: Formaldehyde dehydrogenase | Hydroxymethylglutathione + NAD+ <=> S-Formylglutathione + H+ + NADH | cytosol | 1.1.1.284 | - | -
SFGTHi: S-Formylglutathione hydralase | S-Formylglutathione + H2O => Formate + Reduced glutathione + H+ | cytosol | 3.1.2.12 | JPAIHIEJ_00945 | -
GTHRDHpp: Glutathione hydralase (periplasmic) | Reduced glutathione + H2O => Cys Gly + L-Glutamate | periplasm | 3.4.19.13 | - | -
GTPCI: GTP cyclohydrolase I | GTP + H2O => 2-Amino-4-hydroxy-6-(erythro-1,2,3-trihydroxypropyl)dihydropteridine triphosphate + Formate + H+ | cytosol | 3.5.4.16 | JPAIHIEJ_00661 | -
DNTPPA: Dihydroneopterin triphosphate pyrophosphatase | 2-Amino-4-hydroxy-6-(erythro-1,2,3-trihydroxypropyl)dihydropteridine triphosphate + H2O => Dihydroneopterin monophosphate + H+ + Diphosphate | cytosol | 3.6.1.67 | JPAIHIEJ_00262 or JPAIHIEJ_01803 or JPAIHIEJ_02009 or JPAIHIEJ_02364 | -
DNMPPA: Dihydroneopterin monophosphate dephosphorylase | Dihydroneopterin monophosphate + H2O => Dihydroneopterin + Phosphate | cytosol | 3.6.1.- | JPAIHIEJ_01803 or JPAIHIEJ_02364 | -
GTPDPK: GTP diphosphokinase | ATP + GTP => AMP + Guanosine 3'-diphosphate 5'-triphosphate + H+ | cytosol | 2.7.6.5 | JPAIHIEJ_00115 or JPAIHIEJ_00462 | -
GDPTPDP: Guanosine 3'-diphosphate 5'-triphosphate 3'-diphosphatase | Guanosine 3'-diphosphate 5'-triphosphate + H2O => GTP + Diphosphate | cytosol | 3.1.7.2 | - | -
HETZK: Hydroxyethylthiazole kinase | 4-Methyl-5-(2-hydroxyethyl)-thiazole + ATP => 4-Methyl-5-(2-phosphoethyl)-thiazole + ADP + H+ | cytosol | 2.7.1.50 | JPAIHIEJ_01382 | -
TMPPP: Thiamine-phosphate diphosphorylase | 2-Methyl-4-amino-5-hydroxymethylpyrimidine diphosphate + 4-Methyl-5-(2-phosphoethyl)-thiazole + H+ => Diphosphate + Thiamin monophosphate | cytosol | 2.5.1.3 | JPAIHIEJ_01384 | -
TMPK: Thiamine-phosphate kinase | ATP + Thiamin monophosphate => ADP + Thiamine diphosphate | cytosol | 2.7.4.16 | - | -
HMPK1: Hydroxymethylpyrimidine kinase (ATP) | 4-Amino-5-hydroxymethyl-2-methylpyrimidine + ATP => 4-Amino-2-methyl-5-phosphomethylpyrimidine + ADP + H+ | cytosol | 2.7.1.49 | JPAIHIEJ_00041 or JPAIHIEJ_01383 | -
PMPK: Phosphomethylpyrimidine kinase | 4-Amino-2-methyl-5-phosphomethylpyrimidine + ATP => 2-Methyl-4-amino-5-hydroxymethylpyrimidine diphosphate + ADP | cytosol | 2.7.4.7 | JPAIHIEJ_00041 or JPAIHIEJ_01383 | -
2MAHMP: 2-Methyl-4-amino-5-hydroxymethylpyrimidine diphosphatase | 2-Methyl-4-amino-5-hydroxymethylpyrimidine diphosphate + H2O => 4-Amino-2-methyl-5-phosphomethylpyrimidine + H+ + Phosphate | cytosol | - | JPAIHIEJ_00827 | -
ICHORS: Isochorismate synthase | Chorismate <=> Isochorismate | cytosol | 5.4.4.2 | JPAIHIEJ_02228 | -
ICHORT: Isochorismatase | H2O + Isochorismate => 2,3-Dihydro-2,3-dihydroxybenzoate + Pyruvate | cytosol | 3.3.2.1 | JPAIHIEJ_01150 or JPAIHIEJ_01511 | -
SEPHCHCS: 2-succinyl-5-enolpyruvyl-6-hydroxy-3-cyclohexene-1-carboxylate synthase | 2-Oxoglutarate + H+ + Isochorismate => 2-succinyl-5-enolpyruvyl-6-hydroxy-3-cyclohexene-1-carboxylate + CO2 | cytosol | 2.2.1.9 | - | -
SHCHCS3: 2-succinyl-6-hydroxy-2,4-cyclohexadiene 1-carboxylate synthase | 2-succinyl-5-enolpyruvyl-6-hydroxy-3-cyclohexene-1-carboxylate => 2-Succinyl-6-hydroxy-2,4-cyclohexadiene-1-carboxylate + Pyruvate | cytosol | 4.2.99.20 | JPAIHIEJ_02226 | -
SUCBZS: O-succinylbenzoate-CoA synthase | 2-Succinyl-6-hydroxy-2,4-cyclohexadiene-1-carboxylate => H2O + O-Succinylbenzoate | cytosol | 4.2.1.113 | JPAIHIEJ_02223 | -
SUCBZL: O-succinylbenzoate-CoA ligase | ATP + CoA + O-Succinylbenzoate => AMP + Diphosphate + O-Succinylbenzoyl-CoA | cytosol | 6.2.1.26 | JPAIHIEJ_02224 | -
NPHS: Naphthoate synthase | O-Succinylbenzoyl-CoA => CoA + 1,4-Dihydroxy-2-naphthoate | cytosol | 4.1.3.36 | JPAIHIEJ_02225 | -
LIPAMPL: Lipoyl-adenylate protein ligase | Lipoyl-AMP => AMP + Lipoate (protein bound) | cytosol | - | JPAIHIEJ_00507 | -
LTHRK: L threonine kinase | ATP + L-Threonine => ADP + H+ + L-Threonine O-3-phosphate | cytosol | 2.7.1.177 | JPAIHIEJ_02250 | -
MECDPS: 2-C-methyl-D-erythritol 2,4-cyclodiphosphate synthase | 2-phospho-4-(cytidine 5'-diphospho)-2-C-methyl-D-erythritol => 2-C-methyl-D-erythritol 2,4-cyclodiphosphate + CMP | cytosol | 4.6.1.12 | - | -
MECDPDH2: 2C-methyl-D-erythritol 2,4 cyclodiphosphate dehydratase | 2-C-methyl-D-erythritol 2,4-cyclodiphosphate + NADH => 1-hydroxy-2-methyl-2-(E)-butenyl 4-diphosphate + H2O + NAD+ | cytosol | - | - | -
DMPPS: 1-hydroxy-2-methyl-2-(E)-butenyl 4-diphosphate reductase (dmpp) | 1-hydroxy-2-methyl-2-(E)-butenyl 4-diphosphate + H+ + NADH => Dimethylallyl diphosphate + H2O + NAD+ | cytosol | 1.17.1.2 | JPAIHIEJ_01910 | -
DMATT: Dimethylallyltranstransferase | Dimethylallyl diphosphate + Isopentenyl diphosphate => Geranyl diphosphate + Diphosphate | cytosol | 2.5.1.1 | JPAIHIEJ_01416 | -
GRTT: Geranyltranstransferase | Geranyl diphosphate + Isopentenyl diphosphate => Farnesyl diphosphate + Diphosphate | cytosol | 2.5.1.10 | JPAIHIEJ_01416 | -
UDCPDPS: Undecaprenyl diphosphate synthase | Farnesyl diphosphate + 8 Isopentenyl diphosphate + H+ => 8 Diphosphate + Undecaprenyl diphosphate | cytosol | 2.5.1.31 | JPAIHIEJ_01220 and JPAIHIEJ_01298 | -
IPDDI: Isopentenyl-diphosphate D-isomerase | Isopentenyl diphosphate <=> Dimethylallyl diphosphate | cytosol | 5.3.3.2 | JPAIHIEJ_00074 | -
IPDPS: 1-hydroxy-2-methyl-2-(E)-butenyl 4-diphosphate reductase (ipdp) | 1-hydroxy-2-methyl-2-(E)-butenyl 4-diphosphate + H+ + NADH => H2O + Isopentenyl diphosphate + NAD+ | cytosol | 1.17.1.2 | JPAIHIEJ_01910 | -
NADDP: NAD diphosphatase | H2O + NAD+ => AMP + 2 H+ + NMN | cytosol | 3.6.1.22, 3.6.1.9 | JPAIHIEJ_00732 | -
NMNAT: Nicotinamide-nucleotide adenylyltransferase | ATP + H+ + NMN => NAD+ + Diphosphate | cytosol | 2.7.7.1, 2.7.7.18 | JPAIHIEJ_00259 or JPAIHIEJ_00717 or JPAIHIEJ_01045 | -
NADK: NAD kinase | ATP + NAD+ => ADP + H+ + NADP+ | cytosol | 2.7.1.23 | JPAIHIEJ_00114 | -
NADN: NAD nucleosidase | H2O + NAD+ => ADPribose + H+ + Nicotinamide | cytosol | 3.2.2.5, 3.2.2.6, 3.5.1.- | - | -
NNAM: Nicotinamidase | H2O + Nicotinamide => Nicotinate + Ammonium | cytosol | 3.5.1.19 | JPAIHIEJ_00218 or JPAIHIEJ_01548 | -
NAMNPP: Nicotinic acid mononucleotide pyrophosphorylase | ATP + H2O + Nicotinate + 5-Phospho-alpha-D-ribose 1-diphosphate => ADP + Nicotinate D-ribonucleotide + Phosphate + Diphosphate | cytosol | 6.3.4.21 | - | -
NADS1: NAD synthase (nh3) | ATP + Deamino-NAD+ + Ammonium => AMP + H+ + NAD+ + Diphosphate | cytosol | 6.3.1.5, 6.3.5.1 | JPAIHIEJ_00713 | -
PNTK: Pantothenate kinase | ATP + (R)-Pantothenate => D-4'-Phosphopantothenate + ADP + H+ | cytosol | 2.7.1.33 | JPAIHIEJ_01249 | -
PPNCL2: Phosphopantothenate-cysteine ligase | D-4'-Phosphopantothenate + CTP + L-Cysteine => N-((R)-4-Phosphopantothenoyl)-L-cysteine + CMP + H+ + Diphosphate | cytosol | 6.3.2.5 | JPAIHIEJ_01793 | -
PPCDC: Phosphopantothenoylcysteine decarboxylase | N-((R)-4-Phosphopantothenoyl)-L-cysteine + H+ => CO2 + Pantetheine 4'-phosphate | cytosol | 4.1.1.36 | JPAIHIEJ_01793 or JPAIHIEJ_01794 | -
PTPATi: Pantetheine-phosphate adenylyltransferase | ATP + H+ + Pantetheine 4'-phosphate => Dephospho-CoA + Diphosphate | cytosol | 2.7.7.3 | JPAIHIEJ_02466 | -
DPCOAK: Dephospho-CoA kinase | ATP + Dephospho-CoA => ADP + CoA + H+ | cytosol | 2.7.1.24 | JPAIHIEJ_01717 | -
PPBNGS: Porphobilinogen synthase | 2 5-Amino-4-oxopentanoate => 2 H2O + H+ + Porphobilinogen | cytosol | 4.2.1.24 | - | -
HMBS: Hydroxymethylbilane synthase | H2O + 4 Porphobilinogen => Hydroxymethylbilane + 4 Ammonium | cytosol | 2.5.1.61, 4.3.1.8 | - | -
UPP3S: Uroporphyrinogen-III synthase | Hydroxymethylbilane => H2O + Uroporphyrinogen III | cytosol | 4.2.1.75 | - | -
UPPDC1: Uroporphyrinogen decarboxylase (uroporphyrinogen III) | 4 H+ + Uroporphyrinogen III => 4 CO2 + Coproporphyrinogen III | cytosol | 4.1.1.37 | - | -
CPPPGO: Coproporphyrinogen oxidase (O2 required) | Coproporphyrinogen III + 2 H+ + O2 => 2 CO2 + 2 H2O + Protoporphyrinogen IX | cytosol | 1.3.3.3 | JPAIHIEJ_00679 | -
PPPGO: Protoporphyrinogen oxidase (aerobic) | 1.5 O2 + Protoporphyrinogen IX => 3 H2O + Protoporphyrin | cytosol | 1.3.3.4 | JPAIHIEJ_01767 | -
FCLT: Ferrochelatase | Fe2+ + Protoporphyrin => 2 H+ + Protoheme | cytosol | 4.99.1.1 | JPAIHIEJ_01585 | -
RNMK: Ribosylnicotinamide kinase | ATP + N Ribosylnicotinamide => ADP + H+ + NMN | cytosol | 2.7.1.22 | JPAIHIEJ_01045 | -
ASPO5: L-aspartate oxidase | L-Aspartate + Fumarate => H+ + Iminoaspartate + Succinate | cytosol | 1.5.99 | - | -
MOHMT: 3-methyl-2-oxobutanoate hydroxymethyltransferase | 3-Methyl-2-oxobutanoate + H2O + 5,10-Methylenetetrahydrofolate => 2-Dehydropantoate + 5,6,7,8-Tetrahydrofolate | cytosol | 2.1.2.11 | - | -
DPR: 2-dehydropantoate 2-reductase | 2-Dehydropantoate + H+ + NADPH => NADP+ + (R)-Pantoate | cytosol | 1.1.1.169 | - | -